B_wexlerae (DriesClose/Validation-PaRMMoSaHN): spermidine biosynthesis I
Organism: an organism or community that the file does not name
3 reactions and 1 gene.

1. S-Adenosylmethioninamine:putrescine 3-aminopropyltransferase (rxn01406_c0), EC 2.5.1.16
   Putrescine + S-Adenosylmethioninamine ⇌ H+ + 5-Methylthioadenosine + Spermidine  (cytosol)
   Genes: KMAKEL_05945

2. S-adenosylmethioninamine:spermidine 3-aminopropyltransferase (rxn02061_c0), EC 2.5.1.16
   S-Adenosylmethioninamine + Spermidine ⇌ H+ + 5-Methylthioadenosine + Spermine  (cytosol)
   Genes: KMAKEL_05945

3. S-adenosylmethioninamine:cadaverine 3-aminopropyltransferase (rxn12049_c0), EC 2.5.1.16
   S-Adenosylmethioninamine + Cadaverine ⇌ H+ + 5-Methylthioadenosine + Aminopropylcadaverine  (cytosol)
   Genes: KMAKEL_05945